One subsystem of Lactobacillus farciminis strain 8-2 (Tjmoutinho/Lactobacillus), a genome-scale metabolic model of Companilactobacillus farciminis: 6 reactions and 1 gene.
The model file names no subsystems; reactions are grouped by the subsystem or pathway that their identifiers have in BiGG, VMH, KEGG or MetaCyc, so a group may be only a fragment of its pathway.

1. Hexanoyl-CoA:acetyl-CoA C-acyltransferase, EC 2.3.1.16
   Acetyl-CoA + Hexanoyl-CoA <=> CoA + 3-Oxooctanoyl-CoA  (cytosol)
   Genes: 1612_._31_._peg_._2394

2. Octanoyl-CoA:acetyl-CoA C-acyltransferase, EC 2.3.1.16
   Acetyl-CoA + Octanoyl-CoA <=> CoA + 3-Oxodecanoyl-CoA  (cytosol)
   Genes: 1612_._31_._peg_._2394

3. myristoyl-CoA:acetylCoA C-myristoyltransferase, EC 2.3.1.155, 2.3.1.16
   Acetyl-CoA + Myristoyl-CoA <=> CoA + 3-Oxopalmitoyl-CoA  (cytosol)
   Genes: 1612_._31_._peg_._2394

4. Decanoyl-CoA:acetyl-CoA C-acyltransferase, EC 2.3.1.16
   Acetyl-CoA + Decanoyl-CoA <=> CoA + 3-Oxododecanoyl-CoA  (cytosol)
   Genes: 1612_._31_._peg_._2394

5. butanoyl-CoA:acetyl-CoA C-butanoyltransferase, EC 2.3.1.16, 2.3.1.9
   Acetyl-CoA + Butyryl-CoA <=> CoA + 3-Oxohexanoyl-CoA  (cytosol)
   Genes: 1612_._31_._peg_._2394 or 1612_._31_._peg_._2394

6. Lauroyl-CoA:acetyl-CoA C-acyltransferase, EC 2.3.1.16
   Acetyl-CoA + Lauroyl-CoA <=> CoA + 3-Oxotetradecanoyl-CoA  (cytosol)
   Genes: 1612_._31_._peg_._2394

Subsystem: Fatty acid elongation